recon3d_qflux_pre190612 (kemplab/FBA-pipeline): Aminosugar metabolism
Organism: Homo sapiens
34 reactions and 31 genes.

- Adenosine Triphosphate + N-Acetyl-D-Galactosamine → Proton + Adenosine Diphosphate + N-Acetyl-D-Galactosamine 1-Phosphate in the cytosol. N-Acetylgalactosamine Kinase (EC 2.7.1.157, 2.7.1.162), no gene assigned.
- Proton + N-Acetyl-D-Galactosamine 1-Phosphate + Uridine-5'-TrIphosphate → Diphosphate + Uridine-5'-Diphosphate-N-Acetyl-D-Galactosamine in the cytosol. UDP-N-Acetylgalactosamine Diphosphorylase (EC 2.7.7.83), no gene assigned.
- Uridine-5'-Diphosphate-N-Acetyl-Alpha-D-Glucosamine ⇌ Uridine-5'-Diphosphate-N-Acetyl-D-Galactosamine in the cytosol. UDP-N-Acetylglucosamine 4-Epimerase (EC 5.1.3.7), encoded by GALE.
- N-Acetyl-D-Galactosamine + Iinosine-5'-Triphosphate → Proton + N-Acetyl-D-Galactosamine 1-Phosphate + Inosine-5'-Diphosphate in the cytosol. N-Acetylgalactosamine Kinase (ITP), no gene assigned.
- Water + Phosphoenolpyruvate + D-Mannose 6-Phosphate → Orthophosphate + 2-Keto-3-Deoxy-D-Glycero-D-Galactononic Acid 9-Phosphate in the cytosol. N-Acetylneuraminate 9-Phosphate Pyruvate-Lyase (Pyruvate-Phosphorylating) (EC 2.5.1.56), encoded by NANS. EC-2.5.1.56 NCD
- Water + 2-Keto-3-Deoxy-D-Glycero-D-Galactononic Acid 9-Phosphate → Orthophosphate + 2-Keto-3-Deoxy-D-Glycero-D-Galactononic Acid in the cytosol. 2-Keto-3Deoxy-D-Glycero-D-Galactononic Acid Phosphohydrolase, no gene assigned.
- 2 Water + Chitin → 3 N-Acetyl-D-Glucosamine in the cytosol. Chitinase (EC 3.2.1.14), encoded by (CHIT1) or (CHIA) or (MANSC1).
- Adenosine Triphosphate + N-Acetyl-D-Glucosamine → Proton + Adenosine Diphosphate + N-Acetyl-D-Glucosamine 6-Phosphate in the cytosol. N-Acetylglucosamine Kinase (EC 2.7.1.59), encoded by NAGK.
- N-Acetyl-D-Glucosamine 6-Phosphate ⇌ N-Acetyl-D-Glucosamine 1-Phosphate in the cytosol. Phosphoacetylglucosamine Mutase (EC 5.4.2.3), encoded by PGM3.
- Proton + N-Acetyl-D-Glucosamine 1-Phosphate + Uridine-5'-TrIphosphate → Diphosphate + Uridine-5'-Diphosphate-N-Acetyl-Alpha-D-Glucosamine in the cytosol. UDP-N-Acetylglucosamine Diphosphorylase (EC 2.7.7.23), encoded by (UAP1) or (UAP1L1).
- Water + Uridine-5'-Diphosphate-N-Acetyl-Alpha-D-Glucosamine → Proton + Uridine Diphosphate + N-Acetyl-D-Mannosamine in the cytosol. UDP-N-Acetyl-D-Glucosamine 2-Epimerase (Hydrolysis) (EC 5.1.3.14), encoded by GNE.
- N-Acetylneuraminate ⇌ Pyruvate + N-Acetyl-D-Mannosamine in the cytosol. N-Acetylneuraminate Lyase (Reversible) (EC 4.1.3.3), no gene assigned.
- Adenosine Triphosphate + N-Acetyl-D-Mannosamine → Proton + Adenosine Diphosphate + N-Acetyl-D-Mannosamine 6-Phosphate in the cytosol. N-Acetyl-D-Mannosamine Kinase (EC 2.7.1.60), encoded by (GNE) or (NAGK). JLR - Kegg R02705
- Water + N-Acetyl-D-Mannosamine 6-Phosphate + Phosphoenolpyruvate → Orthophosphate + N-Acetylneuraminate 9-Phosphate in the cytosol. N-Acetylneuraminate 9-Phosphate Pyruvate-Lyase (Pyruvate-Phosphorylating) (EC 2.5.1.56), encoded by NANS. EC-2.5.1.56 NCD
- Water + N-Acetylneuraminate 9-Phosphate → Orthophosphate + N-Acetylneuraminate in the cytosol. N-Acetylneuraminate 9-Phosphate Phosphohydrolase (EC 3.1.3.29), encoded by (NANP) or (ACP6) or (ACP5).
- N-Acetylneuraminate + Cytidine-5'-Triphosphate → Diphosphate + Cytidine-5'-Monophosphate-N-Acetyl-Beta-Neuraminate in the cytosol. CMP Sialic Acid Synthase (EC 2.7.7.43), encoded by CMAS.
- Oxygen + Proton + Nicotinamide Adenine Dinucleotide - Reduced + N-Acetylneuraminate → Water + Nicotinamide Adenine Dinucleotide + NeuNGc in the cytosol. N-Acetylneuraminate, Ferrocytochrome-B5:Oxygen Oxidoreductase (N-Acetyl-Hydroxylating) (EC 1.14.18.2), no gene assigned.
- N-Acetyl-D-Glucosamine ⇌ N-Acetyl-D-Mannosamine in the cytosol. N-Acetylglucosamine 2-Epimerase (EC 5.1.3.8), encoded by RENBP.
- Water + N-Acetyl-D-Glucosamine 6-Phosphate → D-Glucosamine-6-Phosphate + Acetate in the cytosol. N-Acetylglucosamine-6-Phosphate Deacetylase (EC 3.5.1.25), encoded by AMDHD2. acetylglucosamine phosphate deacetylase; acetylaminodeoxyglucosephosphate acetylhydrolase; 2-acetamido-2-deoxy-D-glucose-6-phosphate amidohydrolase
- Acetyl Coenzyme A + D-Glucosamine-6-Phosphate → Proton + Coenzyme A + N-Acetyl-D-Glucosamine 6-Phosphate in the cytosol. N-Acetylglucosamine-6-Phosphate Synthase (EC 2.3.1.4), encoded by GNPNAT1.
- Water + D-Glucosamine-6-Phosphate → Ammonium + D-Fructose 6-Phosphate in the cytosol. Glucosamine-6-Phosphate Deaminase (EC 3.5.99.6), encoded by (GNPDA1) or (GNPDA2). Previously EC 5.3.1.10
- L-Glutamine + D-Fructose 6-Phosphate → L-Glutamate + D-Glucosamine-6-Phosphate in the cytosol. Glutamine-Fructose-6-Phosphate Transaminase (EC 2.6.1.16), encoded by (GFPT1) or (GFPT2).
- 2 Water + Chitin → 3 N-Acetyl-D-Glucosamine in the extracellular space. Chitinase, Extracellular (EC 3.2.1.14), encoded by CHIA.
- N-Acetylneuraminate + Cytidine-5'-Triphosphate → Cytidine-5'-Monophosphate-N-Acetyl-Beta-Neuraminate + Diphosphate in the nucleus. CMP Sialic Acid Synthase, Nuclear (EC 2.7.7.43), encoded by CMAS.
- Adenosine Triphosphate + D-Glucosamine → Proton + Adenosine Diphosphate + D-Glucosamine-6-Phosphate in the cytosol. Hexokinase (D-Glucosamine:ATP) (EC 2.7.1.1), encoded by (GCK) or (HK1) or (HK2) or (HK3) or (HKDC1). D-Glucose, D-mannose, D-fructose, sorbitol and D-glucosamine can act as acceptors; ITP and dATP can act as donors. The liver isoenzyme has sometimes been called glucokinase.
- Water + Uridine-5'-Diphosphate-N-Acetyl-Alpha-D-Glucosamine → Proton + Uridine Diphosphate + N-Acetyl-D-Mannosamine in the endoplasmic reticulum. UDP-N-Acetyl-D-Glucosamine 2-Epimerase (EC 5.1.3.14), encoded by GNE.
- Iinosine-5'-Triphosphate + D-Glucosamine → Proton + Inosine-5'-Diphosphate + D-Glucosamine-6-Phosphate in the cytosol. Hexokinase (EC 2.7.1.1), encoded by (HK1) or (HK2) or (HK3).
- Deoxyadenosine Triphosphate + D-Glucosamine → Proton + D-Glucosamine-6-Phosphate + Deoxyadenosine Diphosphate in the cytosol. Hexokinase (EC 2.7.1.1), encoded by (HK1) or (HK2) or (HK3).
- Proton + Nicotinamide Adenine Dinucleotide - Reduced + Guanosine-5'-Diphosphate-4-Dehydro-6-Deoxy-Alpha-D-Mannose → Nicotinamide Adenine Dinucleotide + Guanosine-5'-Diphosphate-L-Fucose in the cytosol. GDP-L-Fucose:NADP+ 4-Oxidoreductase (3, 5-Epimerizing) (EC 1.1.1.271), encoded by GFUS.
- Water + 2 Chitin → 3 Chitobiose in the extracellular space. Chitinase, encoded by (CHIT1) or (CHIA).
- Chitobiose [extracellular space] → Chitobiose [lysosome]. Transport Reaction, no gene assigned.
- Water + Chitobiose → 2 N-Acetyl-D-Glucosamine in the lysosome. Beta-N-Acetylhexosaminidase (EC 3.2.1.52), encoded by (OGA) and (HEXA) and (HEXB).
- Proton + Uridine-5'-Diphosphate-Glucuronate → Carbon Dioxide + Uridine-5'-Diphosphate-Alpha-D-Xylose in the endoplasmic reticulum. UDP-D-Glucuronate Carboxy-Lyase (UDP-D-Xylose-Forming) (EC 4.1.1.35), encoded by UXS1.
- Deoxythymidine-5'-Phosphate-D-galactose ⇌ Deoxythymidine-5'Diphosphate-Glucose in the cytosol. DTDPglucose 4-Epimerase (EC 5.1.3.2), encoded by GALE.